Pathway: Nucleotide metabolism - Moniliophthora roreri
KEGG pathway mrr01232
Organism: Moniliophthora roreri (Eukaryotes > Fungi > Basidiomycetes > Agaricomycetes)
Projected from a reference pathway through KEGG orthologs, so not all of it need apply to this organism.
Class: Pathway map

## Deoxyribonucleotide biosynthesis, ADP/GDP/CDP/UDP => dATP/dGTP/dCTP/dUTP (module M00053, complete in this genome)
1. ADP => dADP. dADP + Thioredoxin disulfide + H2O <=> Thioredoxin + ADP (R02017, EC 1.17.4.1). Catalysed by ribonucleoside-diphosphate reductase subunit M1: Moror_13577; ribonucleoside-diphosphate reductase subunit M2: Moror_17534, Moror_17535, Moror_3247.
2. dADP <=> dATP. ATP + dADP <=> ADP + dATP (R01137, EC 2.7.4.6). Catalysed by nucleoside-diphosphate kinase: Moror_2321.
3. New starting compound: GDP => dGDP. dGDP + Thioredoxin disulfide + H2O <=> GDP + Thioredoxin (R02019, EC 1.17.4.1). Catalysed by ribonucleoside-diphosphate reductase subunit M1: Moror_13577; ribonucleoside-diphosphate reductase subunit M2: Moror_17534, Moror_17535, Moror_3247.
4. dGDP <=> dGTP. ATP + dGDP <=> ADP + dGTP (R01857, EC 2.7.4.6). Catalysed by nucleoside-diphosphate kinase: Moror_2321.
5. New starting compound: CDP => dCDP. dCDP + Thioredoxin disulfide + H2O <=> Thioredoxin + CDP (R02024, EC 1.17.4.1). Catalysed by ribonucleoside-diphosphate reductase subunit M1: Moror_13577; ribonucleoside-diphosphate reductase subunit M2: Moror_17534, Moror_17535, Moror_3247.
6. dCDP <=> dCTP. ATP + dCDP <=> ADP + dCTP (R02326, EC 2.7.4.6). Catalysed by nucleoside-diphosphate kinase: Moror_2321.
7. New starting compound: UDP <=> dUDP. dUDP + Thioredoxin disulfide + H2O <=> Thioredoxin + UDP (R02018, EC 1.17.4.1). Catalysed by ribonucleoside-diphosphate reductase subunit M1: Moror_13577; ribonucleoside-diphosphate reductase subunit M2: Moror_17534, Moror_17535, Moror_3247.
8. dUDP <=> dUTP. ATP + dUDP <=> ADP + dUTP (R02331, EC 2.7.4.6). Catalysed by nucleoside-diphosphate kinase: Moror_2321.

## Pyrimidine deoxyribonucleotide biosynthesis, UDP => dTTP (module M00938, complete in this genome)
1. UDP <=> dUDP. Reaction R02018 (Moror_13577, Moror_17534, Moror_17535, Moror_3247), as in step 7 of module M00053.
2. dUDP <=> dUTP. Reaction R02331 (Moror_2321), as in step 8 of module M00053.
3. dUTP => dUMP. dUTP + H2O <=> dUMP + Diphosphate (R02100, EC 3.6.1.23). Catalysed by dUTP diphosphatase: Moror_10798.
4. dUMP => dTMP. dUMP + 5,10-Methylenetetrahydrofolate <=> Dihydrofolate + dTMP (R02101, EC 2.1.1.45). Catalysed by thymidylate synthase: Moror_17835.
5. dTMP => dTDP. ATP + dTMP <=> ADP + dTDP (R02094, EC 2.7.4.9). Catalysed by dTMP kinase: Moror_789.
6. dTDP <=> dTTP. ATP + dTDP <=> ADP + dTTP (R02093, EC 2.7.4.6). Catalysed by nucleoside-diphosphate kinase: Moror_2321.

## Adenine ribonucleotide biosynthesis, IMP => ADP,ATP (module M00049, complete in this genome)
1. IMP => N6-(1,2-Dicarboxyethyl)-AMP. GTP + IMP + L-Aspartate <=> GDP + Orthophosphate + N6-(1,2-Dicarboxyethyl)-AMP (R01135, EC 6.3.4.4). Catalysed by adenylosuccinate synthase: Moror_11740.
2. N6-(1,2-Dicarboxyethyl)-AMP => AMP. N6-(1,2-Dicarboxyethyl)-AMP <=> Fumarate + AMP (R01083, EC 4.3.2.2). Catalysed by adenylosuccinate lyase: Moror_13779.
3. AMP <=> ADP. ATP + AMP <=> 2 ADP (R00127, EC 2.7.4.3). Catalysed by adenylate kinase: Moror_4743; adenylate kinase: Moror_88. Alternatively: Nucleoside triphosphate + AMP <=> NDP + ADP (R00333, EC 2.7.4.10). Catalysed by nucleoside-triphosphate--adenylate kinase: Moror_8018.
4. ADP <=> ATP. ATP + NDP <=> ADP + Nucleoside triphosphate (R00331, EC 2.7.4.6). Catalysed by nucleoside-diphosphate kinase: Moror_2321.

## Guanine ribonucleotide biosynthesis, IMP => GDP,GTP (module M00050, complete in this genome)
1. IMP => Xanthosine 5'-phosphate. IMP + NAD+ + H2O <=> Xanthosine 5'-phosphate + NADH + H+ (R01130, EC 1.1.1.205). Catalysed by IMP dehydrogenase: Moror_11073.
2. Xanthosine 5'-phosphate => GMP. ATP + Xanthosine 5'-phosphate + Ammonia <=> AMP + Diphosphate + GMP (R01230, EC 6.3.5.2). Catalysed by GMP synthase (glutamine-hydrolysing): Moror_1204. Alternatively: ATP + Xanthosine 5'-phosphate + L-Glutamine + H2O <=> AMP + Diphosphate + GMP + L-Glutamate (R01231, EC 6.3.5.2). Catalysed by GMP synthase (glutamine-hydrolysing): Moror_1204.
3. GMP <=> GDP. ATP + GMP <=> ADP + GDP (R00332, EC 2.7.4.8). Catalysed by guanylate kinase: Moror_6932.
4. GDP <=> GTP. ATP + GDP <=> ADP + GTP (R00330, EC 2.7.4.6). Catalysed by nucleoside-diphosphate kinase: Moror_2321.

## Pyrimidine ribonucleotide biosynthesis, UMP => UDP/UTP,CDP/CTP (module M00052, complete in this genome)
1. UMP <=> UDP. ATP + UMP <=> ADP + UDP (R00158, EC 2.7.4.14). Catalysed by UMP-CMP kinase: Moror_14737.
2. UDP <=> UTP. ATP + UDP <=> ADP + UTP (R00156, EC 2.7.4.6). Catalysed by nucleoside-diphosphate kinase: Moror_2321.
3. UTP => CTP. ATP + UTP + Ammonia <=> ADP + Orthophosphate + CTP (R00571, EC 6.3.4.2). Catalysed by CTP synthase: Moror_1382. Alternatively: ATP + UTP + L-Glutamine + H2O <=> ADP + Orthophosphate + CTP + L-Glutamate (R00573, EC 6.3.4.2). Catalysed by CTP synthase: Moror_1382.
4. CTP <=> CDP. ATP + CDP <=> ADP + CTP (R00570, EC 2.7.4.6). Catalysed by nucleoside-diphosphate kinase: Moror_2321.

## Adenine ribonucleotide degradation, AMP => Urate (module M00958, partly present)
1. AMP => IMP. AMP + H2O <=> IMP + Ammonia (R00181, EC 3.5.4.6). Catalysed by AMP deaminase: Moror_13585.
2. IMP => Inosine. IMP + H2O <=> Inosine + Orthophosphate (R01126, EC 3.1.3.5). Catalysed by 5'-nucleotidase: Moror_4909; 5'/3'-nucleotidase: Moror_6672, Moror_6674, Moror_6677.
3. From the substrate of step 1: AMP => Adenosine. AMP + H2O <=> Adenosine + Orthophosphate (R00183, EC 3.1.3.5). Catalysed by 5'-nucleotidase: Moror_4909; 5'/3'-nucleotidase: Moror_6672, Moror_6674, Moror_6677.
4. Adenosine => Inosine. Adenosine + H2O <=> Inosine + Ammonia (R01560, EC 3.5.4.4). Catalysed by adenosine deaminase CECR1: Moror_7492.
5. Inosine <=> Hypoxanthine. Inosine + Orthophosphate <=> Hypoxanthine + alpha-D-Ribose 1-phosphate (R01863, EC 2.4.2.1). Catalysed by purine-nucleoside phosphorylase: Moror_4659.
6. Hypoxanthine => Xanthine. Reaction R01768 or R01769. No gene is listed for this step.
7. Xanthine => Urate. Reaction R02103 or R02107. No gene is listed for this step.

## Guanine ribonucleotide degradation, GMP => Urate (module M00959, partly present)
1. GMP => Guanosine. GMP + H2O <=> Guanosine + Orthophosphate (R01227, EC 3.1.3.5). Catalysed by 5'-nucleotidase: Moror_4909; 5'/3'-nucleotidase: Moror_6672, Moror_6674, Moror_6677.
2. Guanosine <=> Guanine. Guanosine + Orthophosphate <=> Guanine + alpha-D-Ribose 1-phosphate (R02147, EC 2.4.2.1). Catalysed by purine-nucleoside phosphorylase: Moror_4659.
3. Guanine => Xanthine. Guanine + H2O <=> Xanthine + Ammonia (R01676, EC 3.5.4.3). Catalysed by guanine deaminase: Moror_12454, Moror_850.
4. Xanthine => Urate. Reaction R02103 or R02107. No gene is listed for this step.

## Further reactions
  ADP => AMP. ADP + H2O <=> AMP + Orthophosphate (R00122, EC 3.6.1.5). Catalysed by Golgi apyrase: Moror_2733.
  Adenine <=> AMP. AMP + Diphosphate <=> Adenine + 5-Phospho-alpha-D-ribose 1-diphosphate (R00190, EC 2.4.2.7). Catalysed by adenine phosphoribosyltransferase: Moror_17509.
  GDP => GMP. GDP + H2O <=> GMP + Orthophosphate (R00328, EC 3.6.1.5). Catalysed by Golgi apyrase: Moror_2733.
  dGMP => Deoxyguanosine. dGMP + H2O <=> Deoxyguanosine + Orthophosphate (R01968, EC 3.1.3.5, 3.1.3.89). Catalysed by 5'-nucleotidase: Moror_4909; 5'/3'-nucleotidase: Moror_6672, Moror_6674, Moror_6677; 5'-deoxynucleotidase: Moror_16792.
  Deoxyguanosine <=> Guanine. Deoxyguanosine + Orthophosphate <=> Guanine + 2-Deoxy-D-ribose 1-phosphate (R01969, EC 2.4.2.1). Catalysed by purine-nucleoside phosphorylase: Moror_4659.
  dGMP <=> dGDP. ATP + dGMP <=> ADP + dGDP (R02090, EC 2.7.4.8). Catalysed by guanylate kinase: Moror_6932.
  CDP => CMP. CDP + H2O <=> CMP + Orthophosphate (R00514, EC 3.6.1.5). Catalysed by Golgi apyrase: Moror_2733.
  Uracil => UMP. UMP + Diphosphate <=> Uracil + 5-Phospho-alpha-D-ribose 1-diphosphate (R00966, EC 2.4.2.9). Catalysed by uracil phosphoribosyltransferase: Moror_16525, Moror_17578.
  UMP => Uridine. UMP + H2O <=> Uridine + Orthophosphate (R00963, EC 3.1.3.5). Catalysed by 5'-nucleotidase: Moror_4909; 5'/3'-nucleotidase: Moror_6672, Moror_6674, Moror_6677.
  Uridine => UMP. ATP + Uridine <=> ADP + UMP (R00964, EC 2.7.1.48). Catalysed by uridine kinase: Moror_14330.
  Uridine => UMP. GTP + Uridine <=> GDP + UMP (R00968, EC 2.7.1.48). Catalysed by uridine kinase: Moror_14330.
  Uridine <=> Uracil. Uridine + Orthophosphate <=> Uracil + alpha-D-Ribose 1-phosphate (R01876, EC 2.4.2.3). Catalysed by uridine phosphorylase: Moror_8641.
  CMP => Cytidine. CMP + H2O <=> Cytidine + Orthophosphate (R00511, EC 3.1.3.5). Catalysed by 5'-nucleotidase: Moror_4909; 5'/3'-nucleotidase: Moror_6672, Moror_6674, Moror_6677.
  Cytidine => CMP. ATP + Cytidine <=> ADP + CMP (R00513, EC 2.7.1.48). Catalysed by uridine kinase: Moror_14330.
  CMP <=> CDP. ATP + CMP <=> ADP + CDP (R00512, EC 2.7.4.14). Catalysed by UMP-CMP kinase: Moror_14737.
  Cytidine => CMP. GTP + Cytidine <=> GDP + CMP (R00517, EC 2.7.1.48). Catalysed by uridine kinase: Moror_14330.
  Cytidine => Uridine. Cytidine + H2O <=> Uridine + Ammonia (R01878, EC 3.5.4.5). Catalysed by cytidine deaminase: Moror_7243.
  dCMP => dUMP. dCMP + H2O <=> dUMP + Ammonia (R01663, EC 3.5.4.12). Catalysed by dCMP deaminase: Moror_16407.
  dUMP => dUDP. ATP + dUMP <=> ADP + dUDP (R02098, EC 2.7.4.9). Catalysed by dTMP kinase: Moror_789.
  dUMP => Deoxyuridine. dUMP + H2O <=> Deoxyuridine + Orthophosphate (R02102, EC 3.1.3.5, 3.1.3.89). Catalysed by 5'-nucleotidase: Moror_4909; 5'/3'-nucleotidase: Moror_6672, Moror_6674, Moror_6677; 5'-deoxynucleotidase: Moror_16792.
  dCMP => Deoxycytidine. dCMP + H2O <=> Deoxycytidine + Orthophosphate (R01664, EC 3.1.3.5, 3.1.3.89). Catalysed by 5'-nucleotidase: Moror_4909; 5'/3'-nucleotidase: Moror_6672, Moror_6674, Moror_6677; 5'-deoxynucleotidase: Moror_16792.
  dCMP <=> dCDP. ATP + dCMP <=> ADP + dCDP (R01665, EC 2.7.4.14). Catalysed by UMP-CMP kinase: Moror_14737.
  Deoxycytidine => Deoxyuridine. Deoxycytidine + H2O <=> Deoxyuridine + Ammonia (R02485, EC 3.5.4.5). Catalysed by cytidine deaminase: Moror_7243.
  dTMP => Thymidine. dTMP + H2O <=> Thymidine + Orthophosphate (R01569, EC 3.1.3.5, 3.1.3.89). Catalysed by 5'-nucleotidase: Moror_4909; 5'/3'-nucleotidase: Moror_6672, Moror_6674, Moror_6677; 5'-deoxynucleotidase: Moror_16792.
  dTDP => dTMP. dTDP + H2O <=> dTMP + Orthophosphate (R02092, EC 3.6.1.5). Catalysed by Golgi apyrase: Moror_2733.
  dTTP => dTDP. dTTP + H2O <=> dTDP + Orthophosphate (R02095, EC 3.6.1.5). Catalysed by Golgi apyrase: Moror_2733.
  Adenosine <=> AMP. ATP + Adenosine <=> ADP + AMP (R00185, EC 2.7.1.20). Catalysed by adenosine kinase: Moror_1731.
  Adenosine <=> Adenine. Adenosine + Orthophosphate <=> Adenine + alpha-D-Ribose 1-phosphate (R01561, EC 2.4.2.1). Catalysed by purine-nucleoside phosphorylase: Moror_4659.
  Xanthosine 5'-phosphate => Xanthosine. Xanthosine 5'-phosphate + H2O <=> Xanthosine + Orthophosphate (R02719, EC 3.1.3.5). Catalysed by 5'-nucleotidase: Moror_4909; 5'/3'-nucleotidase: Moror_6672, Moror_6674, Moror_6677.
  Xanthosine <=> Xanthine. Xanthosine + Orthophosphate <=> Xanthine + alpha-D-Ribose 1-phosphate (R02297, EC 2.4.2.1). Catalysed by purine-nucleoside phosphorylase: Moror_4659.
  ATP => ADP. ATP + H2O <=> ADP + Orthophosphate (R00086, EC 3.6.1.5). Catalysed by Golgi apyrase: Moror_2733.
  GTP => GDP. GTP + H2O <=> GDP + Orthophosphate (R00335, EC 3.6.1.5). Catalysed by Golgi apyrase: Moror_2733.
  UTP => UDP. UTP + H2O <=> UDP + Orthophosphate (R00159, EC 3.6.1.5). Catalysed by Golgi apyrase: Moror_2733.
  CTP => CDP. CTP + H2O <=> CDP + Orthophosphate (R00569, EC 3.6.1.5). Catalysed by Golgi apyrase: Moror_2733.
  XTP => Xanthosine 5'-phosphate. XTP + H2O <=> Xanthosine 5'-phosphate + Diphosphate (R02720, EC 3.6.1.66). Catalysed by XTP/dITP diphosphohydrolase: Moror_3110.
  dIDP <=> dITP. ATP + dIDP <=> ADP + dITP (R03530, EC 2.7.4.6). Catalysed by nucleoside-diphosphate kinase: Moror_2321.
  dITP => 2'-Deoxyinosine 5'-phosphate. dITP + H2O <=> 2'-Deoxyinosine 5'-phosphate + Diphosphate (R03531, EC 3.6.1.66). Catalysed by XTP/dITP diphosphohydrolase: Moror_3110.
  2'-Deoxyinosine 5'-phosphate => Deoxyinosine. 2'-Deoxyinosine 5'-phosphate + H2O <=> Deoxyinosine + Orthophosphate (R12958, EC 3.1.3.5, 3.1.3.89). Catalysed by 5'-nucleotidase: Moror_4909; 5'/3'-nucleotidase: Moror_6672, Moror_6674, Moror_6677; 5'-deoxynucleotidase: Moror_16792.
  Deoxyinosine <=> Hypoxanthine. Deoxyinosine + Orthophosphate <=> Hypoxanthine + 2-Deoxy-D-ribose 1-phosphate (R02748, EC 2.4.2.1). Catalysed by purine-nucleoside phosphorylase: Moror_4659.
  ITP => IDP. ITP + H2O <=> IDP + Orthophosphate (R00719, EC 3.6.1.5). Catalysed by Golgi apyrase: Moror_2733.
  IDP <=> ITP. ATP + IDP <=> ADP + ITP (R00722, EC 2.7.4.6). Catalysed by nucleoside-diphosphate kinase: Moror_2321.
  IDP => IMP. IDP + H2O <=> IMP + Orthophosphate (R00961, EC 3.6.1.5). Catalysed by Golgi apyrase: Moror_2733.
  dAMP <=> dADP. ATP + dAMP <=> ADP + dADP (R01547, EC 2.7.4.3). Catalysed by adenylate kinase: Moror_4743; adenylate kinase: Moror_88.
  dAMP => Deoxyadenosine. dAMP + H2O <=> Deoxyadenosine + Orthophosphate (R02088, EC 3.1.3.5, 3.1.3.89). Catalysed by 5'-nucleotidase: Moror_4909; 5'/3'-nucleotidase: Moror_6672, Moror_6674, Moror_6677; 5'-deoxynucleotidase: Moror_16792.
  Deoxyadenosine => Deoxyinosine. Deoxyadenosine + H2O <=> Deoxyinosine + Ammonia (R02556, EC 3.5.4.4). Catalysed by adenosine deaminase CECR1: Moror_7492.
  Deoxyadenosine <=> Adenine. Deoxyadenosine + Orthophosphate <=> Adenine + 2-Deoxy-D-ribose 1-phosphate (R02557, EC 2.4.2.1). Catalysed by purine-nucleoside phosphorylase: Moror_4659.

## Modules complete in this genome
  Adenine ribonucleotide biosynthesis, IMP => ADP,ATP (M00049)
  Guanine ribonucleotide biosynthesis, IMP => GDP,GTP (M00050)
  Pyrimidine ribonucleotide biosynthesis, UMP => UDP/UTP,CDP/CTP (M00052)
  Deoxyribonucleotide biosynthesis, ADP/GDP/CDP/UDP => dATP/dGTP/dCTP/dUTP (M00053)
  Pyrimidine deoxyribonucleotide biosynthesis, UDP => dTTP (M00938)
